Folate biosynthesis in Apilactobacillus kunkeei
Subsystem of Lactobacillus kunkeei strain FF30-6 (Tjmoutinho/Lactobacillus), a genome-scale metabolic model of Apilactobacillus kunkeei. It holds 8 reactions and 3 genes.
The model file names no subsystems; reactions are grouped by the subsystem or pathway that their identifiers have in BiGG, VMH, KEGG or MetaCyc, so a group may be only a fragment of its pathway.

reaction | equation | compartment | EC | gene rule | PMID
rxn01313_c: 5,6,7,8-tetrahydrobiopterin:NAD+ oxidoreductase | NADH + H+ + Dihydrobiopterin <-> NAD + Tetrahydrobiopterin | cytosol | 1.5.1.34, 1.6.99.7 | 148814_._25_._peg_._1195 | -
rxn01314_c: 5,6,7,8-tetrahydrobiopterin:NADP+ oxidoreductase | NADPH + H+ + Dihydrobiopterin <-> NADP + Tetrahydrobiopterin | cytosol | 1.5.1.34 | 148814_._25_._peg_._1195 | -
rxn00302_c: GTP 8,9-hydrolase | H2O + GTP -> Formamidopyrimidine nucleoside triphosphate | cytosol | 3.5.4.16 | 148814_._25_._peg_._745 | -
rxn03419_c: formamidopyrimidine nucleoside triphosphate amidohydrolase | H2O + Formamidopyrimidine nucleoside triphosphate <-> Formate + H+ + 2,5-Diaminopyrimidine nucleoside triphosphate | cytosol | 3.5.4.16 | 148814_._25_._peg_._745 | -
rxn03421_c: 2,5-Diaminopyrimidine nucleoside triphosphate mutase | 2,5-Diaminopyrimidine nucleoside triphosphate <-> 2,5-Diamino-6-(5'-triphosphoryl-3',4'-trihydroxy-2'-oxopentyl)- amino-4-oxopyrimidine | cytosol | 3.5.4.16 | 148814_._25_._peg_._745 | -
rxn03174_c: 2-Amino-4-hydroxy-6-(erythro-1,2,3-trihydroxypropyl) dihydropteridine triphosphate hydrolase | 2,5-Diamino-6-(5'-triphosphoryl-3',4'-trihydroxy-2'-oxopentyl)- amino-4-oxopyrimidine -> H2O + 7,8-Dihydroneopterin 3'-triphosphate | cytosol | 3.5.4.16 | 148814_._25_._peg_._745 | -
rxn01603_c: 7,8-dihydropteroate:L-glutamate ligase (ADP-forming) | ATP + L-Glutamate + Dihydropteroate -> ADP + Phosphate + H+ + Dihydrofolate | cytosol | 6.3.2.12, 6.3.2.17 | 148814_._25_._peg_._349 and 148814_._25_._peg_._349 | -
rxn00689_c: Tetrahydrofolate:L-glutamate gamma-ligase (ADP-forming) | ATP + L-Glutamate + Tetrahydrofolate -> ADP + Phosphate + H+ + THF-L-glutamate | cytosol | 6.3.2.17 | 148814_._25_._peg_._349 and 148814_._25_._peg_._349 | -